Organism: Bos taurus
Category: Metabolic

## Steps
1. NADH + Dihydroxyacetone phosphate + Hydrogen Ion => NAD + Glycerol 3-phosphate; catalysed by Glycerol-3-phosphate dehydrogenase [NAD(+)], cytoplasmic (GPD1)
2. Eicosanoyl-CoA + Glycerol 3-phosphate => Coenzyme A + LPA(20:0/0:0); catalysed by Dihydroxyacetone phosphate acyltransferase (GNPAT)
3. Transport: LPA(20:0/0:0) [Mitochondrial Outer Membrane] => LPA(20:0/0:0) [Endoplasmic Reticulum Membrane]
4. LPA(20:0/0:0) + Erucoyl-CoA => Coenzyme A + PA(20:0/22:1(13Z)); catalysed by 1-acyl-sn-glycerol-3-phosphate acyltransferase alpha (AGPAT1)
5. Water + PA(20:0/22:1(13Z)) => DG(20:0/22:1(13Z)/0:0) + Phosphate; catalysed by Lipin 1 (LPIN1)
6. Clupanodonoyl-CoA + DG(20:0/22:1(13Z)/0:0) => TG(20:0/22:1(13Z)/22:5(7Z,10Z,13Z,16Z,19Z)) + Coenzyme A; catalysed by Diacylglycerol O-acyltransferase 1 (DGAT1)

## Linked pathways
Glycolysis via Dihydroxyacetone phosphate

## Proteins
Glycerol-3-phosphate dehydrogenase [NAD(+)], cytoplasmic (GPD1, Q5EA88); Dihydroxyacetone phosphate acyltransferase (GNPAT, A4IF87); Lipin 1 (LPIN1, E1BPE8); Diacylglycerol O-acyltransferase 1 (DGAT1, Q8MK44); 1-acyl-sn-glycerol-3-phosphate acyltransferase alpha (AGPAT1, Q95JH2)

## Metabolites
Clupanodonoyl-CoA; Coenzyme A; DG(20:0/22:1(13Z)/0:0); Dihydroxyacetone phosphate; Eicosanoyl-CoA; Erucoyl-CoA; Glycerol 3-phosphate; Hydrogen Ion; LPA(20:0/0:0); NAD; NADH; PA(20:0/22:1(13Z)); Phosphate; TG(20:0/22:1(13Z)/22:5(7Z,10Z,13Z,16Z,19Z)); Water

## Description
A triglyceride (TG, triacylglycerol, TAG, or triacylglyceride) is an ester derived from glycerol and three fatty acids. Triglycerides are the main constituents of body fat in humans and other animals, as well as vegetable fat. They are also present in the blood to enable the bidirectional transference of adipose fat and blood glucose from the liver, and are a major component of human skin oils (Wikipedia). De novo biosynthesis of triglycerides is also known as the phosphatidic acid pathway, and it is mainly associated with the liver and adipose tissue. All membrane-localized enzymes are coloured dark green in the image. First, dihydroxyacetone phosphate (or glycerone phosphate) from glycolysis is used by the cytosolic enzyme glycerol-3-phosphate dehydrogenase [NAD(+)] to synthesize sn-glycerol 3-phosphate. Second, the mitochondrial outer membrane enzyme glycerol-3-phosphate acyltransferase esterifies an acyl-group to the sn-1 position of sn-glycerol 3-phosphate to form 1-acyl-sn-glycerol 3-phosphate (lysophosphatidic acid or LPA). The next three steps are localized to the endoplasmic reticulum membrane. The enzyme 1-acyl-sn-glycerol-3-phosphate acyltransferase converts LPA into phosphatidic acid (1,2-diacyl-sn-glycerol 3-phosphate) by esterifying an acyl-group to the sn-2 position of the glycerol backbone. Next, magnesium-dependent phosphatidate phosphatase catalyzes the conversion of phosphatidic acid into diacylglycerol. Last, the enzyme diacylglycerol O-acyltransferase synthesizes triacylglycerol from diacylglycerol and a fatty acyl-CoA.

Pathway: De Novo Triacylglycerol Biosynthesis TG(20:0/22:1(13Z)/22:5(7Z,10Z,13Z,16Z,19Z)) (SMP0076303, PW077319)